# Cardiolipin Biosynthesis CL(i-13:0/i-22:0/i-24:0/i-15:0) (SMP0060493, PW061443)

Organism: Homo sapiens
Category: Disease

## Summary
Cardiolipin (CL) is an important component of the inner mitochondrial membrane where it constitutes about 20% of the total lipid composition. It is essential for the optimal function of numerous enzymes that are involved in mitochondrial energy metabolism. (Wikipedia) Cardiolipin biosynthesis occurs mainly in the mitochondria, but there also exists an alternative synthesis route for CDP-diacylglycerol that takes place in the endoplasmic reticulum. This second route may supplement this pathway. All membrane-localized enzymes are coloured dark green in the image. First, dihydroxyacetone phosphate (or glycerone phosphate) from glycolysis is used by the cytosolic enzyme glycerol-3-phosphate dehydrogenase [NAD(+)] to synthesize sn-glycerol 3-phosphate. Second, the mitochondrial outer membrane enzyme glycerol-3-phosphate acyltransferase esterifies an acyl-group to the sn-1 position of sn-glycerol 3-phosphate to form 1-acyl-sn-glycerol 3-phosphate (lysophosphatidic acid or LPA). Third, the enzyme 1-acyl-sn-glycerol-3-phosphate acyltransferase converts LPA into phosphatidic acid (PA or 1,2-diacyl-sn-glycerol 3-phosphate) by esterifying an acyl-group to the sn-2 position of the glycerol backbone. PA is then transferred to the inner mitochondrial membrane to continue cardiolipin synthesis. Fourth, magnesium-dependent phosphatidate cytidylyltransferase catalyzes the conversion of PA into CDP-diacylglycerol. Fifth, CDP-diacylglycerol--glycerol-3-phosphate 3-phosphatidyltransferase synthesizes phosphatidylglycerophosphate (PGP). Sixth, phosphatidylglycerophosphatase and protein-tyrosine phosphatase dephosphorylates PGP to form phosphatidylglycerol (PG). Last, cardiolipin synthase catalyzes the synthesis of cardiolipin by transferring a phosphatidyl group from a second CDP-diacylglycerol to PG. It requires a divalent metal cation cofactor. Newly synthesized cardiolipins undergo remodeling, a process carried out by the enzyme tafazzin. A mutated tafazzin gene disrupts this post-synthetic remodeling and causes Barth syndrome (BTHS), an X-linked human disease (PMID: 16973164). BTHS patients seem to lack acyl specificity and consequently, many potential cardiolipin species can exist (PMID: 16226238).

## Reactions and transport
1. NADH + Dihydroxyacetone phosphate + Hydrogen Ion => NAD + Glycerol 3-phosphate; catalysed by Glycerol-3-phosphate dehydrogenase [NAD(+)], cytoplasmic (GPD1)
2. Isotridecanoyl-CoA + Glycerol 3-phosphate => Coenzyme A + LPA(i-13:0/0:0); catalysed by Glycerol-3-phosphate acyltransferase 1, mitochondrial (GPAM)
3. LPA(i-13:0/0:0) + Isodocosanoyl-CoA => Coenzyme A + PA(i-13:0/i-22:0); catalysed by 1-acyl-sn-glycerol-3-phosphate acyltransferase epsilon (AGPAT5)
4. Cytidine triphosphate + PA(i-13:0/i-22:0) => CDP-DG(i-13:0/i-22:0) + Pyrophosphate; catalysed by Phosphatidate cytidylyltransferase 2 (CDS2); EC 2.7.7.41
5. CDP-DG(i-13:0/i-22:0) + Glycerol 3-phosphate => Cytidine monophosphate + PGP(i-13:0/i-22:0); catalysed by CDP-diacylglycerol--glycerol-3-phosphate 3-phosphatidyltransferase, mitochondrial (PGS1); EC 2.7.8.5
6. Water + PGP(i-13:0/i-22:0) => PG(i-13:0/i-22:0) + Phosphate; catalysed by Phosphatidylglycerophosphatase and protein-tyrosine phosphatase 1 (PTPMT1)
7. PG(i-13:0/i-22:0) + CDP-DG(i-24:0/i-15:0) => Cytidine monophosphate + CL(i-13:0/i-22:0/i-24:0/i-15:0); catalysed by Cardiolipin synthase (CRLS1)

## Linked pathways
Glycolysis via Dihydroxyacetone phosphate

## Proteins
Phosphatidate cytidylyltransferase 2 (CDS2, O95674); Cardiolipin synthase (CRLS1, Q9UJA2); CDP-diacylglycerol--glycerol-3-phosphate 3-phosphatidyltransferase, mitochondrial (PGS1, Q32NB8); Glycerol-3-phosphate acyltransferase 1, mitochondrial (GPAM, Q9HCL2); Glycerol-3-phosphate dehydrogenase [NAD(+)], cytoplasmic (GPD1, P21695); Phosphatidylglycerophosphatase and protein-tyrosine phosphatase 1 (PTPMT1, Q8WUK0); 1-acyl-sn-glycerol-3-phosphate acyltransferase epsilon (AGPAT5, Q9NUQ2)

## Metabolites
CDP-DG(i-13:0/i-22:0); CDP-DG(i-24:0/i-15:0); CL(i-13:0/i-22:0/i-24:0/i-15:0); Coenzyme A; Cytidine monophosphate; Cytidine triphosphate; Dihydroxyacetone phosphate; Glycerol 3-phosphate; Hydrogen Ion; Isodocosanoyl-CoA; Isotridecanoyl-CoA; LPA(i-13:0/0:0); NAD; NADH; PA(i-13:0/i-22:0); PG(i-13:0/i-22:0); PGP(i-13:0/i-22:0); Phosphate; Pyrophosphate; Water

## References
PMID 16678169, PMID 21173190, PMID 22409430, PMID 18238778, PMID 16460752, PMID 24549054, PMID 7772607, PMID 14702039, PMID 17974005